One subsystem of Path2Models BMID000000142281, a genome-scale metabolic model of Burkholderia cepacia GG4: 3 reactions and 7 genes.
The model assigns no subsystems; reactions are grouped by the KEGG pathway of their KEGG reaction, so a group may be only a fragment of its pathway. Arrows are two-way because the pipeline did not curate directions.

1. 3-hydroxy-5-methylhex-4-enoyl-CoA:NAD+ oxidoreductase, EC 1.1.1.35
   H(+) + NADH(2-) + 5-methyl-3-oxo-4-hexenoyl-CoA ⇌ 3-hydroxy-5-methylhex-4-enoyl-CoA + NAD(+)  (intracellular)
   Genes: GEM_4690
   KEGG R08094

2. 3-hydroxy-5-methylhex-4-enoyl-CoA hydro-lyase, EC 4.2.1.-, 4.2.1.17
   H2O + (2E)-5-methylhexa-2,4-dienoyl-CoA ⇌ 3-hydroxy-5-methylhex-4-enoyl-CoA  (intracellular)
   Genes: GEM_0526 or GEM_2980 or GEM_4082 or GEM_4084 or GEM_4690
   KEGG R08093

3. 3-hydroxy-3-(4-methylpent-3-en-1-yl)glutaryl-CoA acetate-lyase (7-methyl-3-oxooct-6-enoyl-CoA-forming), EC 4.1.3.26, 4.1.3.4
   4 H(+) + acetate + 7-methyl-3-oxooct-6-enoyl-CoA OK ⇌ 4 H(+) + 3-hydroxy-3-(4-methylpent-3-en-1-yl)glutaryl-CoA(5-)  (intracellular)
   Genes: GEM_0481 or GEM_1716
   KEGG R08090

Subsystem: Geraniol degradation